Amino sugar and nucleotide sugar metabolism in Kibdelosporangium phytohabitans
Subsystem of KBase model GCF_001302585.1, a genome-scale metabolic model of Kibdelosporangium phytohabitans. It holds 9 reactions and 31 genes.
The model file names no subsystems; reactions are grouped by the subsystem or pathway that their identifiers have in BiGG, VMH, KEGG or MetaCyc, so a group may be only a fragment of its pathway.

reaction | equation | compartment | EC | gene rule | PMID
N-Acetyl-D-glucosamine-6-phosphate amidohydrolase | H2O + N-Acetyl-D-glucosamine 6-phosphate ⇌ Acetate + D-Glucosamine phosphate | cytosol | 3.5.1.25 | AOZ06_RS03385 and AOZ06_RS51980 and AOZ06_RS02570 | -
D-glucosamine-6-phosphate aminohydrolase (ketol isomerizing) | H2O + D-Glucosamine phosphate → NH3 + D-fructose-6-phosphate | cytosol | 3.5.99.6 | AOZ06_RS02575 and AOZ06_RS27580 | -
D-Glucosamine 1-phosphate 1,6-phosphomutase | D-Glucosamine1-phosphate ⇌ D-Glucosamine phosphate | cytosol | 5.4.2.10 | AOZ06_RS49495 | -
UDP-N-acetylmuramate:NADP+ oxidoreductase | NADP + UDP-MurNAc ⇌ NADPH + H+ + UDP-N-acetylglucosamine enolpyruvate | cytosol | 1.1.1.158, 1.3.1.98 | AOZ06_RS50625 | -
Phosphoenolpyruvate:UDP-N-acetyl-D-glucosamine 1-carboxyvinyl-transferase | UDP-N-acetylglucosamine + Phosphoenolpyruvate ⇌ Phosphate + UDP-N-acetylglucosamine enolpyruvate | cytosol | 2.5.1.7 | AOZ06_RS46255 | -
chitobiose N-acetylglucosaminohydrolase | H2O + Chitobiose → 2 N-Acetyl-D-glucosamine | cytosol | 3.2.1.52 | AOZ06_RS40605 and AOZ06_RS05695 and AOZ06_RS41250 and AOZ06_RS01820 and AOZ06_RS04035 and AOZ06_RS39880 and AOZ06_RS45710 | -
Acetyl-CoA:D-glucosamine-1-phosphate N-acetyltransferase | Acetyl-CoA + D-Glucosamine1-phosphate → CoA + H+ + N-Acetyl-D-glucosamine1-phosphate | cytosol | 2.3.1.157 | AOZ06_RS05820 | -
UTP:N-acetyl-alpha-D-glucosamine-1-phosphate uridylyltransferase | UTP + N-Acetyl-D-glucosamine1-phosphate ⇌ PPi + UDP-N-acetylglucosamine | cytosol | 2.7.7.23 | AOZ06_RS05820 | -
UDP-N-acetyl-D-glucosamine 4-epimerase | UDP-N-acetylglucosamine ⇌ UDP-N-acetyl-D-galactosamine | cytosol | 5.1.3.2, 5.1.3.7 | AOZ06_RS22545 and AOZ06_RS05520 and AOZ06_RS07190 and AOZ06_RS24375 and AOZ06_RS14460 and AOZ06_RS23315 and AOZ06_RS04535 and AOZ06_RS51120 and AOZ06_RS23320 and AOZ06_RS32190 and AOZ06_RS16325 and AOZ06_RS50990 and AOZ06_RS14385 and AOZ06_RS00880 and AOZ06_RS09125 | -